Methionine and cysteine metabolism in Enterococcus faecalis B1586
Subsystem of AGORA2 Enterococcus faecalis B1586, a genome-scale metabolic model of Enterococcus faecalis B1586, version 2.01. It holds 11 reactions and 16 genes.

1. S-adenosylhomocysteine nucleosidase reversible (AHCYSNS_r), EC 3.2.2.9
   S-Adenosyl-L-homocysteine + H2O ⇌ Adenine + S-Ribosyl-L-homocysteine  (cytosol)
   Genes: S99_RS06145 and S99_RS06145

2. S-ribosylhomocysteine cleavage enzyme (RHCCE), EC 4.4.1.21
   S-Ribosyl-L-homocysteine → 4,5-dihydroxy-2,3-pentanedione + L-homocysteine  (cytosol)
   Genes: S99_RS15180

3. Cystathionine Beta-Synthase (CYSTS), EC 4.2.1.22
   L-homocysteine + L-serine → L-cystathionine + H2O  (cytosol)
   Genes: 1157345.3.1314_8.peg or 1157345.3.2562_5.peg

4. Cystathionine G-Lyase (CYSTGL), EC 4.4.1.1
   L-cystathionine + H2O → 2-Oxobutanoate + L-cysteine + Ammonium  (cytosol)
   Genes: S99_RS10770

5. Cysteine Desulfhydrase (CYSDS), EC 4.4.1.1
   L-cysteine + H2O → Hydrogen sulfide + Ammonium + Pyruvate  (cytosol)
   Genes: S99_RS10770 or (S99_RS07105 or S99_RS09225)

6. cysteine synthase (CYSS), EC 2.5.1.47
   O-Acetyl-L-serine + Hydrogen sulfide → Acetate + L-cysteine + H+  (cytosol)
   Genes: 1157345.3.1314_8.peg or 1157345.3.2562_5.peg

7. cysteine synthase (Thiosulfate) (CYSS3r), EC 2.5.1.47
   O-Acetyl-L-serine + Reduced thioredoxin + thiosulfate(2-) ⇌ Acetate + L-cysteine + H+ + Sulfite + Oxidized thioredoxin  (cytosol)
   Genes: S99_RS17130

8. L-methionine-S-oxide reductase, reversible (METSOXR1r), EC 1.8.4.13, 1.8.4.14
   L-Methionine Sulfoxide + Reduced thioredoxin ⇌ H2O + L-methionine + Oxidized thioredoxin  (cytosol)
   Genes: S99_RS17585

9. Methionine Adenosyltransferase (METAT), EC 2.5.1.6
   ATP + H2O + L-methionine → S-Adenosyl-L-methionine + phosphate + Diphosphate  (cytosol)
   Genes: S99_RS13195

10. Serine acetyltransferase (EC 2.3.1.30) (SERATi)
   Acetyl-CoA + L-serine → O-Acetyl-L-serine + CoA  (cytosol)
   Genes: 1157345.3.1121_1.peg or 1157345.3.2129_3.peg

11. L-Serine Ammonia-Lyase Ec:4.3.1.17 (r0060)
   L-serine → Ammonium + Pyruvate  (cytosol)
   Genes: (S99_RS06265 or S99_RS09970) and (S99_RS09965 or S99_RS06260)

Genes: S99_RS06145, S99_RS10770, S99_RS07105, S99_RS09225, 1157345.3.1314_8.peg, 1157345.3.2562_5.peg, S99_RS17130, S99_RS13195, S99_RS17585, S99_RS15180, 1157345.3.1121_1.peg, 1157345.3.2129_3.peg, S99_RS06265, S99_RS09970, S99_RS09965, S99_RS06260